Roseburia_inulinivorans (ChildrenGutMicrobialGEMs): Porphyrin and chlorophyll metabolism
Organism: Roseburia inulinivorans
36 reactions.

1. precorrin-6Y:NADP+ oxidoreductase (rxn03492), EC 1.3.1.54
   NADP + Precorrin 6B <=> H+ + NADPH + Precorrin 6A  (cytosol)

2. NADH:cob(II)alamin oxidoreductase (rxn00074), EC 1.16.1.4
   H+ + NAD + 2 Cbl <=> NADH + 2 Vitamin B12r  (cytosol)

3. Nicotinate-nucleotide:dimethylbenzimidazole (rxn02897), EC 2.4.2.21
   Dimethylbenzimidazole + Nicotinate ribonucleotide <=> H+ + Niacin + alpha-Ribazole 5'-phosphate  (cytosol)

4. alpha-ribazole 5-phosphate phosphatase (rxn03150), EC 3.1.3.73
   H2O + alpha-Ribazole 5'-phosphate => H+ + Phosphate + alpha-Ribazole  (cytosol)
   Genes: unknown gene

5. Adenosylcobalamin 5'-phosphate synthase (rxn03538), EC 2.7.8.26
   Adenosylcobinamide-GDP + alpha-Ribazole => GMP + Calomide  (cytosol)
   Genes: unknown gene

6. precorrin-8X methylmutase (rxn04052), EC 5.4.1.2
   Cobalt-precorrin 8 <=> Cobyrinate  (cytosol)

7. rxn06979, EC 6.3.1.-
   2 ATP + 2 H2O + 2 L-Glutamine + Cobyrinate <=> 2 H+ + 2 ADP + 2 Phosphate + 2 L-Glutamate + Cob(II)yrinate diamide  (cytosol)

8. L-Glutamate:tRNA(Glu) ligase (AMP-forming) (rxn06937), EC 6.1.1.17
   H+ + ATP + L-Glutamate + tRNA-Glu => PPi + AMP + L-Glutamyl-tRNA-Glu  (cytosol)

9. L-glutamate-semialdehyde: NADP+ (rxn06591), EC 1.2.1.70
   H+ + NADPH + L-Glutamyl-tRNA-Glu => NADP + tRNA-Glu + L-Glutamate1-semialdehyde  (cytosol)
   Genes: unknown gene

10. (S)-4-Amino-5-oxopentanoate 4,5-aminomutase (rxn01629), EC 5.4.3.8
   L-Glutamate1-semialdehyde => 5-Aminolevulinate  (cytosol)
   Genes: unknown gene

11. 5-Aminolevulinate hydro-lyase(adding 5-aminolevulinate and (rxn00029), EC 4.2.1.24
   2 5-Aminolevulinate => H+ + 2 H2O + Porphobilinogen  (cytosol)
   Genes: unknown gene

12. Porphobilinogen ammonia-lyase (polymerizing) (rxn00060), EC 2.5.1.61
   H2O + 4 Porphobilinogen => 4 NH3 + Hydroxymethylbilane  (cytosol)
   Genes: unknown gene

13. Hydroxymethylbilane hydro-lyase(cyclizing) (rxn02264), EC 4.2.1.75
   Hydroxymethylbilane => H2O + UroporphyrinogenIII  (cytosol)
   Genes: unknown gene

14. Uroporphyrinogen-III carboxy-lyase (rxn02288), EC 4.1.1.37
   4 H+ + UroporphyrinogenIII => 4 CO2 + CoproporphyrinogenIII  (cytosol)
   Genes: unknown gene

15. Coproporphyrinogen:oxygen oxidoreductase(decarboxylating) (rxn02303), EC 1.3.3.3
   2 H+ + O2 + CoproporphyrinogenIII <=> 2 H2O + 2 CO2 + ProtoporphyrinogenIX  (cytosol)

16. Protoporphyrinogen-IX:oxygen oxidoreductase (rxn02304), EC 1.3.3.4
   3 O2 + 2 ProtoporphyrinogenIX => 6 H2O + 2 Protoporphyrin  (cytosol)
   Genes: unknown gene

17. Protoporphyrin ferro-lyase (rxn00224), EC 4.99.1.1
   Fe2+ + Protoporphyrin => 2 H+ + Heme  (cytosol)
   Genes: unknown gene

18. S-Adenosyl-L-methionine:uroporphyrin-III C-methyltransferase (rxn02287), EC 2.1.1.107
   2 S-Adenosyl-L-methionine + UroporphyrinogenIII => 2 H+ + 2 S-Adenosyl-homocysteine + Precorrin 2  (cytosol)
   Genes: unknown gene

19. rxn07587, EC 2.1.1.195
   Cobalt-precorrin 5B + S-Adenosyl-L-methionine <=> H+ + S-Adenosyl-homocysteine + Cobalt-precorrin 6  (cytosol)

20. S-adenosyl-L-methionine:precorrin-4 C11 methyltransferase (rxn03514), EC 2.1.1.133
   S-Adenosyl-L-methionine + Precorrin 4 <=> H+ + S-Adenosyl-homocysteine + Precorrin 5  (cytosol)

21. cobalt-precorrin-4 methyltransferase (rxn04048), EC 2.1.1.133
   S-Adenosyl-L-methionine + Cobalt-precorrin 4 <=> Cobalt-precorrin 5 + S-Adenosyl-homocysteine  (cytosol)

22. S-Adenosyl-L-methionine:precorrin-3B C17-methyltransferase (rxn03513), EC 2.1.1.131
   S-Adenosyl-L-methionine + Precorrin 3B <=> 2 H+ + S-Adenosyl-homocysteine + Precorrin 4  (cytosol)

23. precorrin-3B C17-methyltransferase (rxn04047), EC 2.1.1.131
   S-Adenosyl-L-methionine + Cobalt-precorrin 3 <=> H+ + S-Adenosyl-homocysteine + Cobalt-precorrin 4  (cytosol)

24. rxn07586, EC 3.7.1.12
   H2O + Cobalt-precorrin 5 <=> Acetaldehyde + H+ + Cobalt-precorrin 5B  (cytosol)

25. precorrin-6A reductase (rxn04050), EC 1.3.1.54
   H+ + NADPH + Cobalt-precorrin 6 <=> NADP + Cobalt-precorrin 6B  (cytosol)

26. sirohydrochlorin cobalt-lyase (rxn04045), EC 4.99.1.3
   2 H+ + Co2+ + Sirohydrochlorin <=> Cobalt-precorrin 2  (cytosol)

27. L-threonine-O-3-phosphate carboxy-lyase (rxn04385), EC 4.1.1.81
   H+ + L-Threonine phosphate => CO2 + (R)-1-Aminopropan-2-yl phosphate  (cytosol)

28. Precorrin 8X 11,12-methylmutase (rxn03512), EC 5.4.1.2
   H+ + Precorrin 8 <=> Hydrogenobyrinate  (cytosol)

29. Fe(II):oxygen oxidoreductase (rxn00056), EC 1.16.3.1
   4 H+ + O2 + 4 Fe2+ => 2 H2O + 4 fe3  (cytosol)
   Genes: unknown gene

30. ATP:cobinamide Cobeta-adenosyltransferase (rxn05029), EC 2.5.1.17
   ATP + Cobinamide => Adenosyl cobinamide + Triphosphate  (cytosol)
   Genes: unknown gene

31. rxn04413, EC 2.7.1.156
   GTP + Adenosyl cobinamide <=> H+ + GDP + Adenosyl cobinamide phosphate  (cytosol)

32. Adenosyl cobinamide phosphate guanyltransferase (rxn03537), EC 2.7.7.62
   H+ + GTP + Adenosyl cobinamide phosphate <=> PPi + Adenosylcobinamide-GDP  (cytosol)

33. Adenosyl cobinamide kinase (rxn03536), EC 2.7.1.156
   ATP + Adenosyl cobinamide <=> H+ + ADP + Adenosyl cobinamide phosphate  (cytosol)

34. S-Adenosyl-L-methionine:uroporphyrin-III C-methyltransferase (rxn02056), EC 4.99.1.4
   Sirohydrochlorin + Fe2+ => 2 H+ + Siroheme  (cytosol)
   Genes: unknown gene

35. rxn04160, EC 1.18.-.-
   ADP + Phosphate + Chlorophyllide => ATP + Protochlorophyllide  (cytosol)
   Genes: unknown gene

36. Chlorophyllide-a:NADP+ 7,8-oxidoreductase (rxn02716), EC 1.3.1.33
   2 H+ + NADPH + Protochlorophyllide => NADP + Chlorophyllide  (cytosol)
   Genes: unknown gene